Cardiolipin Biosynthesis CL(i-14:0/a-17:0/a-15:0/i-18:0) (SMP0061512, PW062464)

Organism: Homo sapiens
Category: Metabolite Pathway / Disease

Summary
Cardiolipin (CL) is an important component of the inner mitochondrial membrane where it constitutes about 20% of the total lipid composition. It is essential for the optimal function of numerous enzymes that are involved in mitochondrial energy metabolism. (Wikipedia) Cardiolipin biosynthesis occurs mainly in the mitochondria, but there also exists an alternative synthesis route for CDP-diacylglycerol that takes place in the endoplasmic reticulum. This second route may supplement this pathway. All membrane-localized enzymes are coloured dark green in the image. First, dihydroxyacetone phosphate (or glycerone phosphate) from glycolysis is used by the cytosolic enzyme glycerol-3-phosphate dehydrogenase [NAD(+)] to synthesize sn-glycerol 3-phosphate. Second, the mitochondrial outer membrane enzyme glycerol-3-phosphate acyltransferase esterifies an acyl-group to the sn-1 position of sn-glycerol 3-phosphate to form 1-acyl-sn-glycerol 3-phosphate (lysophosphatidic acid or LPA). Third, the enzyme 1-acyl-sn-glycerol-3-phosphate acyltransferase converts LPA into phosphatidic acid (PA or 1,2-diacyl-sn-glycerol 3-phosphate) by esterifying an acyl-group to the sn-2 position of the glycerol backbone. PA is then transferred to the inner mitochondrial membrane to continue cardiolipin synthesis. Fourth, magnesium-dependent phosphatidate cytidylyltransferase catalyzes the conversion of PA into CDP-diacylglycerol. Fifth, CDP-diacylglycerol--glycerol-3-phosphate 3-phosphatidyltransferase synthesizes phosphatidylglycerophosphate (PGP). Sixth, phosphatidylglycerophosphatase and protein-tyrosine phosphatase dephosphorylates PGP to form phosphatidylglycerol (PG). Last, cardiolipin synthase catalyzes the synthesis of cardiolipin by transferring a phosphatidyl group from a second CDP-diacylglycerol to PG. It requires a divalent metal cation cofactor. Newly synthesized cardiolipins undergo remodeling, a process carried out by the enzyme tafazzin. A mutated tafazzin gene disrupts this post-synthetic remodeling and causes Barth syndrome (BTHS), an X-linked human disease (PMID: 16973164). BTHS patients seem to lack acyl specificity and consequently, many potential cardiolipin species can exist (PMID: 16226238).

Reactions
1. NADH + Dihydroxyacetone phosphate + Hydrogen Ion => NAD + Glycerol 3-phosphate; catalysed by Glycerol-3-phosphate dehydrogenase [NAD(+)], cytoplasmic (GPD1)
2. Isotetradecanoyl-CoA + Glycerol 3-phosphate => Coenzyme A + LPA(i-14:0/0:0); catalysed by Glycerol-3-phosphate acyltransferase 1, mitochondrial (GPAM)
3. LPA(i-14:0/0:0) + Anteisoheptadecanoyl-CoA => Coenzyme A + PA(i-14:0/a-17:0); catalysed by 1-acyl-sn-glycerol-3-phosphate acyltransferase epsilon (AGPAT5)
4. PA(i-14:0/a-17:0) + Cytidine triphosphate => CDP-DG(i-14:0/a-17:0) + Pyrophosphate; catalysed by Phosphatidate cytidylyltransferase 2 (CDS2); EC 2.7.7.41
5. CDP-DG(i-14:0/a-17:0) + Glycerol 3-phosphate => Cytidine monophosphate + PGP(i-14:0/a-17:0); catalysed by CDP-diacylglycerol--glycerol-3-phosphate 3-phosphatidyltransferase, mitochondrial (PGS1); EC 2.7.8.5
6. Water + PGP(i-14:0/a-17:0) => PG(i-14:0/a-17:0) + Phosphate; catalysed by Phosphatidylglycerophosphatase and protein-tyrosine phosphatase 1 (PTPMT1)
7. PG(i-14:0/a-17:0) + CDP-DG(a-15:0/i-18:0) => Cytidine monophosphate + CL(i-14:0/a-17:0/a-15:0/i-18:0); catalysed by Cardiolipin synthase (CRLS1)

Linked pathways
Glycolysis via Dihydroxyacetone phosphate

Proteins
Phosphatidate cytidylyltransferase 2 (CDS2, O95674); Cardiolipin synthase (CRLS1, Q9UJA2); CDP-diacylglycerol--glycerol-3-phosphate 3-phosphatidyltransferase, mitochondrial (PGS1, Q32NB8); Glycerol-3-phosphate acyltransferase 1, mitochondrial (GPAM, Q9HCL2); Glycerol-3-phosphate dehydrogenase [NAD(+)], cytoplasmic (GPD1, P21695); Phosphatidylglycerophosphatase and protein-tyrosine phosphatase 1 (PTPMT1, Q8WUK0); 1-acyl-sn-glycerol-3-phosphate acyltransferase epsilon (AGPAT5, Q9NUQ2)

Metabolites
Anteisoheptadecanoyl-CoA; CDP-DG(a-15:0/i-18:0); CDP-DG(i-14:0/a-17:0); CL(i-14:0/a-17:0/a-15:0/i-18:0); Coenzyme A; Cytidine monophosphate; Cytidine triphosphate; Dihydroxyacetone phosphate; Glycerol 3-phosphate; Hydrogen Ion; Isotetradecanoyl-CoA; LPA(i-14:0/0:0); NAD; NADH; PA(i-14:0/a-17:0); PG(i-14:0/a-17:0); PGP(i-14:0/a-17:0); Phosphate; Pyrophosphate; Water

References
PMID 16678169, PMID 21173190, PMID 22409430, PMID 18238778, PMID 16460752, PMID 24549054, PMID 7772607, PMID 14702039, PMID 17974005